One subsystem of M_xanthus_model_V5_3 (BondonMickael/M_xanthus-E_coli-Predation), a genome-scale metabolic model of an organism or community that the file does not name: 17 reactions and 88 genes.
The model file names no subsystems; reactions are grouped by the subsystem or pathway that their identifiers have in BiGG, VMH, KEGG or MetaCyc, so a group may be only a fragment of its pathway.

1. Succinate-semialdehyde:NAD+ oxidoreductase, EC 1.2.1.24, 1.2.1.16
   H2O + NAD + 4-Oxobutanoate <-> 2 H+ + NADH + Succinate  (cytosol)
   Genes: MXAN_0607

2. Carbon-dioxide:ammonia ligase (ADP-forming,carbamate-phosphorylating) [c], EC 6.3.4.16
   2 ATP + CO2 + H2O + NH3 -> 2 ADP + Carbamoylphosphate + 3 H+ + Phosphate  (cytosol)
   Genes: MXAN_1096

3. L-Alanine:NAD+ oxidoreductase (deaminating), EC 1.4.1.1
   L-Alanine + H2O + NAD <-> H+ + NADH + NH3 + Pyruvate  (cytosol)
   Genes: MXAN_4146

4. (S)-1-pyrroline-5-carboxylate:NADP+ oxidoreductase [c], EC 1.5.1.12
   1-Pyrroline-5-carboxylate + 2 H2O + NADP <-> L-Glutamate + H+ + NADPH  (cytosol)
   Genes: MXAN_5891

5. L-Glutamate:NAD+ oxidoreductase (deaminating), EC 1.4.1.2, 1.4.1.3, 1.4.1.4
   L-Glutamate + H2O + NAD <-> 2-Oxoglutarate + H+ + NADH + NH3  (cytosol)
   Genes: MXAN_5873 and MXAN_4327

6. L-Glutamate:NADP+ oxidoreductase (deaminating), EC 1.4.1.3, 1.4.1.4
   L-Glutamate + H2O + NADP <-> 2-Oxoglutarate + H+ + NADPH + NH3  (cytosol)
   Genes: (MXAN_5873 and MXAN_4327) or (MXAN_5336 and MXAN_3918) or (MXAN_1287 and MXAN_3408 and MXAN_6895 and MXAN_3138 and MXAN_1306 and MXAN_0045 and MXAN_2716 and MXAN_4924 and MXAN_6872 and MXAN_5494 and MXAN_0549 and MXAN_5384 and MXAN_1840 and MXAN_4549 and MXAN_3242 and MXAN_4056 and MXAN_5334 and MXAN_3291 and MXAN_7086 and MXAN_6683 and MXAN_5701 and MXAN_0334 and MXAN_4120 and MXAN_1732 and MXAN_1034 and MXAN_5819 and MXAN_3353 and MXAN_6362 and MXAN_0477 and MXAN_2108 and MXAN_5036 and MXAN_3917 and MXAN_0417 and MXAN_6668 and MXAN_1380 and MXAN_0814 and MXAN_0170 and MXAN_7029 and MXAN_2741 and MXAN_0619 and MXAN_5278 and MXAN_6548 and MXAN_3664 and MXAN_4154 and MXAN_0193 and MXAN_2531 and MXAN_2623 and MXAN_4255 and MXAN_1704 and MXAN_5576 and MXAN_5133 and MXAN_6788 and MXAN_1877 and MXAN_3832 and MXAN_0884 and MXAN_2761 and MXAN_3968)

7. L-Aspartate:2-oxoglutarate aminotransferase, EC 2.6.1.1
   2-Oxoglutarate + L-Aspartate <-> L-Glutamate + Oxaloacetate  (cytosol)
   Genes: (MXAN_3386 and MXAN_1407 and MXAN_1123 and MXAN_1746 and MXAN_0556 and MXAN_1600 and MXAN_0531 and MXAN_3751) or MXAN_0212

8. L-Glutamate:ammonia ligase (ADP-forming), EC 6.3.1.2
   ATP + L-Glutamate + NH3 -> ADP + L-Glutamine + H+ + Phosphate  (cytosol)
   Genes: MXAN_0912 or MXAN_5630

9. L-aspartate:L-glutamine amido-ligase (AMP-forming), EC 6.3.5.4
   L-Aspartate + ATP + L-Glutamine + H2O -> AMP + L-Asparagine + L-Glutamate + H+ + PPi  (cytosol)
   Genes: MXAN_0301

10. L-Asparagine amidohydrolase, EC 3.5.1.1, 3.5.1.38
   L-Asparagine + H2O -> L-Aspartate + NH3  (cytosol)
   Genes: MXAN_5198

11. L-Aspartic acid:oxygen oxidoreductase (deaminating), EC 1.4.3.16, 1.4.3.2
   L-Aspartate + H2O + O2 -> H2O2 + NH3 + Oxaloacetate  (cytosol)
   Genes: MXAN_4629

12. L-Citrulline:L-aspartate ligase (AMP-forming), EC 6.3.4.5
   L-Aspartate + ATP + Citrulline <-> AMP + L-Argininosuccinate + H+ + PPi  (cytosol)
   Genes: MXAN_5108

13. 2-(Nomega-L-arginino)succinate arginine-lyase (fumarate-forming) [c], EC 4.3.2.1
   L-Argininosuccinate <-> L-Arginine + Fumarate  (cytosol)
   Genes: MXAN_5107

14. L-Aspartate ammonia-lyase, EC 4.3.1.1, 3.5.1.38
   L-Aspartate -> Fumarate + NH3  (cytosol)
   Genes: MXAN_0939 and MXAN_3401

15. L-Glutamate:NADP+ oxidoreductase (transaminating), EC 1.4.1.13
   2 L-Glutamate + NADP <-> 2-Oxoglutarate + L-Glutamine + H+ + NADPH  (cytosol)
   Genes: MXAN_1287 and MXAN_3408 and MXAN_6895 and MXAN_3138 and MXAN_1306 and MXAN_0045 and MXAN_2716 and MXAN_4924 and MXAN_6872 and MXAN_5494 and MXAN_0549 and MXAN_5384 and MXAN_1840 and MXAN_4549 and MXAN_3242 and MXAN_4056 and MXAN_5334 and MXAN_3291 and MXAN_7086 and MXAN_6683 and MXAN_3918 and MXAN_5701 and MXAN_0334 and MXAN_4120 and MXAN_1732 and MXAN_1034 and MXAN_5819 and MXAN_3353 and MXAN_6362 and MXAN_0477 and MXAN_2108 and MXAN_5036 and MXAN_3917 and MXAN_0417 and MXAN_6668 and MXAN_1380 and MXAN_0814 and MXAN_0170 and MXAN_7029 and MXAN_5336 and MXAN_2741 and MXAN_0619 and MXAN_5278 and MXAN_6548 and MXAN_3664 and MXAN_4154 and MXAN_0193 and MXAN_2531 and MXAN_2623 and MXAN_4255 and MXAN_1704 and MXAN_5576 and MXAN_5133 and MXAN_6788 and MXAN_1877 and MXAN_3832 and MXAN_0884 and MXAN_2761 and MXAN_3968

16. L-glutamine:D-fructose-6-phosphate isomerase (deaminating) [c], EC 2.6.1.16
   D-fructose-6-phosphate + L-Glutamine -> D-Glucosamine phosphate + L-Glutamate  (cytosol)
   Genes: MXAN_1386 and MXAN_0501

17. L-Glutamine amidohydrolase, EC 6.3.5.4, 3.5.1.2, 3.5.1.38, 6.3.5.5
   L-Glutamine + H2O -> L-Glutamate + NH3  (cytosol)
   Genes: MXAN_3512 and MXAN_3388 and MXAN_6851

Genes: MXAN_4629, MXAN_0301, MXAN_5107, MXAN_1386, MXAN_0501, MXAN_5873, MXAN_4327, MXAN_0607, MXAN_0912, MXAN_5630, MXAN_1096, MXAN_3512, MXAN_3388, MXAN_6851, MXAN_5336, MXAN_3918, MXAN_1287, MXAN_3408, MXAN_6895, MXAN_3138, MXAN_1306, MXAN_0045, MXAN_2716, MXAN_4924, MXAN_6872, MXAN_5494, MXAN_0549, MXAN_5384, MXAN_1840, MXAN_4549, MXAN_3242, MXAN_4056, MXAN_5334, MXAN_3291, MXAN_7086, MXAN_6683, MXAN_5701, MXAN_0334, MXAN_4120, MXAN_1732, MXAN_1034, MXAN_5819, MXAN_3353, MXAN_6362, MXAN_0477, MXAN_2108, MXAN_5036, MXAN_3917, MXAN_0417, MXAN_6668, MXAN_1380, MXAN_0814, MXAN_0170, MXAN_7029, MXAN_2741, MXAN_0619, MXAN_5278, MXAN_6548, MXAN_3664, MXAN_4154, MXAN_0193, MXAN_2531, MXAN_2623, MXAN_4255, MXAN_1704, MXAN_5576, MXAN_5133, MXAN_6788, MXAN_1877, MXAN_3832, MXAN_0884, MXAN_2761, MXAN_3968, MXAN_4146, MXAN_3386, MXAN_1407, MXAN_1123, MXAN_1746, MXAN_0556, MXAN_1600, MXAN_0531, MXAN_3751, MXAN_0212, MXAN_5108, MXAN_5198, MXAN_0939, MXAN_3401, MXAN_5891

Subsystem: Alanine, aspartate and glutamate metabolism